unknown_taxon_SEED_model (freiburgermsu/CommScores): genome-scale metabolic model of an organism or community that the file does not name
File LA.genome.mdl.sbml in the GitHub repository freiburgermsu/CommScores.

The model has 1706 reactions, 1583 metabolites and 2313 genes. Metabolites by compartment: cytosol 1253, extracellular 330.
The model file names no subsystems; reactions are grouped by the subsystem or pathway that their identifiers have in BiGG, VMH, KEGG or MetaCyc, so a group may be only a fragment of its pathway.

Subsystems (reactions, genes):
- Reactions with no subsystem: 389, 522
- Transport: 212, 610
- Exchange and demand reactions: 169, 0
- Purine metabolism: 81, 118
- Pyrimidine metabolism: 76, 83
- Fatty acid biosynthesis: 35, 32
- Cysteine and methionine metabolism: 31, 53
- Arginine and proline metabolism: 30, 73
- Glycine, serine and threonine metabolism: 28, 56
- Galactose metabolism: 27, 30
- Porphyrin and chlorophyll metabolism: 22, 26
- Phenylalanine, tyrosine and tryptophan biosynthesis: 22, 34
- Pentose phosphate pathway: 21, 41
- Folate biosynthesis: 20, 28
- Glycolysis / Gluconeogenesis: 19, 65
- Fatty acid elongation: 19, 10
- Pentose and glucuronate interconversions: 19, 34
- Alanine, aspartate and glutamate metabolism: 19, 55
- Amino sugar and nucleotide sugar metabolism: 19, 30
- Lipopolysaccharide biosynthesis: 19, 36
- Nicotinate and nicotinamide metabolism: 18, 36
- Ubiquinone and other terpenoid-quinone biosynthesis: 17, 37
- Pantothenate and CoA biosynthesis: 14, 20
- Histidine metabolism: 14, 21
- Valine, leucine and isoleucine biosynthesis: 14, 30
- Pyruvate metabolism: 13, 36
- Fructose and mannose metabolism: 13, 18
- Vitamin B6 metabolism: 13, 27
- Starch and sucrose metabolism: 12, 21
- Terpenoid backbone biosynthesis: 12, 15
- Lysine biosynthesis: 12, 17
- Citrate cycle (TCA cycle): 11, 22
- Riboflavin metabolism: 10, 14
- Glyoxylate and dicarboxylate metabolism: 10, 35
- biotin biosynthesis I: 10, 17
- Thiamine metabolism: 9, 13
- One carbon pool by folate: 9, 13
- Fatty Acid Degradation: 9, 9
- Propanoate metabolism: 9, 17
- Glutathione metabolism: 8, 20
- Biotin metabolism: 8, 10
- Peptidoglycan biosynthesis: 7, 10
- superpathway of chorismate metabolism: 7, 8
- Valine, leucine and isoleucine degradation: 7, 8
- molybdenum cofactor biosynthesis: 7, 12
- Methane metabolism: 6, 16
- Phenylalanine metabolism: 6, 23
- Nitrogen metabolism: 6, 16
- Ascorbate and aldarate metabolism: 5, 6
- Glycerophospholipid metabolism: 5, 10
- Sulfur metabolism: 5, 15
- Glycerolipid metabolism: 4, 10
- Streptomycin biosynthesis: 4, 8
- Butanoate metabolism: 4, 5
- enterobacterial common antigen biosynthesis: 4, 8
- Lysine degradation: 3, 4
- Taurine and hypotaurine metabolism: 3, 6
- Carbon fixation in photosynthetic organisms: 3, 13
- D-Glutamine and D-glutamate metabolism: 3, 6
- autoinducer AI-2 degradation: 3, 6
- Biosynthesis of siderophore group nonribosomal peptides: 2, 4
- glycerol-3-phosphate to cytochrome bo oxidase electron transfer: 2, 8
- Lipid A-core biosynthesis (E. coli K-12): 2, 4
- 2-deoxy-D-glucose 6-phosphate degradation: 2, 3
- Inositol phosphate metabolism: 2, 2
- Aminobenzoate degradation: 2, 6
- Carbon fixation pathways in prokaryotes: 2, 16
- Lipoic acid metabolism: 2, 2
- adenosylcobalamin biosynthesis II (aerobic): 2, 1
- D-Alanine metabolism: 2, 8
- aerobic respiration I (cytochrome c): 2, 22
- beta-Alanine metabolism: 2, 4
- long-chain fatty acid activation: 2, 2
- Tryptophan metabolism: 2, 4
- thiazole biosynthesis II (aerobic bacteria): 2, 4
- Phosphonate and phosphinate metabolism: 2, 10
- bis(guanylyl molybdenum cofactor) biosynthesis: 2, 2
- thiazole biosynthesis I (facultative anaerobic bacteria): 2, 3
- S-adenosyl-L-methionine cycle I: 1, 1
- superpathway of (Kdo)2-lipid A biosynthesis: 1, 4
- (aminomethyl)phosphonate degradation: 1, 4
- spermine and spermidine degradation I: 1, 2
- sporopollenin precursors biosynthesis: 1, 2
- Cyanoamino acid metabolism: 1, 2
- Steroid hormone biosynthesis: 1, 6
- mixed acid fermentation: 1, 12
- ketogluconate metabolism: 1, 1
- L-lysine biosynthesis I: 1, 2
- glycerol degradation I: 1, 2
- superpathway of phospholipid biosynthesis I (bacteria): 1, 2
- superoxide radicals degradation: 1, 6
- TCA cycle VII (acetate-producers): 1, 2
- glucose and glucose-1-phosphate degradation: 1, 4
- Butirosin and neomycin biosynthesis: 1, 2
- rubber biosynthesis: 1, 2
- glycerol degradation V: 1, 2
- formaldehyde oxidation II (glutathione-dependent): 1, 2
- heterolactic fermentation: 1, 2
- Tyrosine metabolism: 1, 2
- superpathway of methylglyoxal degradation: 1, 4
- Biosynthesis of unsaturated fatty acids: 1, 2
- ophiobolin F biosynthesis: 1, 2
- Selenocompound metabolism: 1, 2
- L-methionine salvage from L-homocysteine: 1, 2
- pyruvate to cytochrome bo oxidase electron transfer: 1, 2
- Styrene degradation: 1, 4
- trehalose biosynthesis I: 1, 2
- superpathway of histidine, purine, and pyrimidine biosynthesis: 1, 2
- 9-decynoate biosynthesis: 1, 7
- muropeptide degradation: 1, 2
- sedoheptulose bisphosphate bypass: 1, 2
- pyruvate fermentation to ethanol II: 1, 1
- superpathway of purine nucleotides de novo biosynthesis II: 1, 2
- pentose phosphate pathway (oxidative branch) I: 1, 2
- aminopropanol phosphate biosynthesis II: 1, 1
- pyruvate fermentation to acetate and lactate I: 1, 5
- superpathway of branched chain amino acid biosynthesis: 1, 2
- ATP biosynthesis: 1, 17
- nitrate reduction I (denitrification): 1, 2
- superpathway of fucose and rhamnose degradation: 1, 2
- thiamine diphosphate biosynthesis I (E. coli): 1, 2
- prenylated FMNH2 biosynthesis: 1, 2
- biotin biosynthesis II: 1, 2
- guanylyl molybdenum cofactor biosynthesis: 1, 2
- arsenic detoxification (yeast): 1, 1
- superpathway of L-methionine biosynthesis (by sulfhydrylation): 1, 2
- methylerythritol phosphate pathway I: 1, 2
- methylphosphonate degradation II: 1, 2
- lipoate biosynthesis and incorporation III (Bacillus): 1, 2
- thioredoxin pathway: 1, 2
- glycogen degradation I: 1, 4
- thiazole component of thiamine diphosphate biosynthesis I: 1, 2
- L-lysine degradation VII: 1, 0
- ammonia oxidation I (aerobic): 1, 0

Biomass reaction GramNegativeBiomass: 0.0121667 DNA + 0.544167 Protein + 0.191167 mRNA + 0.00160004 CoA + 0.00160004 ACP + 0.00160004 NAD + 0.00160004 NADP + 0.00160004 K+ + 0.00160004 Mg + 0.00160004 fe3 + 0.00160004 Ca2+ + 0.00160004 Cl- + 0.00160004 Co2+ + 0.00160004 Cu2+ + 0.00160004 FAD + 0.00160004 Fe2+ + 0.00160004 Mn2+ + 0.00160004 Sulfate + 0.00160004 Zn2+ + 0.00160004 Pyridoxal phosphate + 0.00160004 Riboflavin + 0.00160004 S-Adenosyl-L-methionine + 0.00160004 10-Formyltetrahydrofolate + 0.00160004 Tetrahydrofolate + 0.00160004 5-Methyltetrahydrofolate + 0.00160004 GSH + 0.00160004 Heme + 0.00160004 Siroheme + 0.00160004 Spermidine + 0.00160004 Putrescine + 0.00160004 TPP + 0.00160004 Ubiquinone-8 + 0.00160004 2-Demethylmenaquinone 8 + 0.00160004 Menaquinone 8 + 0.00160004 Calomide + 0.0248035 Stearoylcardiolipin (B. subtilis) + 0.0248035 Phosphatidylglycerol dioctadecanoyl + 0.0248035 phosphatidylethanolamine dioctadecanoyl + 0.0320793 Lauroyl-KDO2-lipid IV(A) + 0.0320793 Bactoprenyl diphosphate + 0.0320793 Peptidoglycan polymer (n subunits) + 40 ATP + 40 H2O => 0.00160004 apo-ACP + 39.9984 Phosphate + 0.00160004 Dimethylbenzimidazole + 0.00160004 Cobinamide + 0.0320793 Peptidoglycan polymer (n-1 subunits) + 40 ADP + 40 H+ + Biomass